AGORA2 Salmonella enterica subsp enterica serovar Enteritidis str CDC 2010K 1559: Transport, periplasmatic (part 1 of 2)
Organism: Salmonella enterica subsp enterica serovar Enteritidis str CDC 2010K 1559
406 reactions.

1. (S)-propane-1,2-diol diffusion extracellular to periplasm (12PPD_Stex)
   (S)-propane-1,2-diol [extracellular space] ⇌ (S)-propane-1,2-diol [periplasm]

2. S-Propane-1,2-diol facilitated transport, periplasmatic (12PPDtpp)
   (S)-propane-1,2-diol [periplasm] ⇌ (S)-propane-1,2-diol [cytosol]

3. 1,5-Diaminopentane diffusion extracellular to periplasm (15DAPtex)
   1,5-Diaminopentane [extracellular space] ⇌ 1,5-Diaminopentane [periplasm]

4. Lysine/Cadaverine antiporter, periplasmatic (CADVtpp)
   1,5-Diaminopentane [cytosol] + H+ [periplasm] + L-lysine [periplasm] ⇌ 1,5-Diaminopentane [periplasm] + H+ [cytosol] + L-lysine [cytosol]

5. L-lysine reversible transport via proton symport, periplasmatic (LYSt2rpp)
   H+ [periplasm] + L-lysine [periplasm] ⇌ H+ [cytosol] + L-lysine [cytosol]

6. L-lysine transport out via proton antiport (cytoplasm to extracellular), periplasmatic (LYSt3pp)
   H+ [periplasm] + L-lysine [cytosol] → H+ [cytosol] + L-lysine [periplasm]

7. L-lysine diffusion extracellular to periplasm (LYS_Ltex)
   L-lysine [extracellular space] ⇌ L-lysine [periplasm]

8. 1,5-Diaminopentane (cadaverine) export, periplasmatic (15DAPtpp)
   1,5-Diaminopentane [cytosol] → 1,5-Diaminopentane [periplasm]

9. 2-Dehydro-3-deoxy-D-gluconate diffusion extracellular to periplasm (2DDGLCNtex)
   2-Dehydro-3-deoxy-D-gluconate [extracellular space] ⇌ 2-Dehydro-3-deoxy-D-gluconate [periplasm]

10. 2-dehydro-3-deoxy-D-gluconate transport via proton symport, reversible, periplasmatic (DDGLCNt2rpp)
   2-Dehydro-3-deoxy-D-gluconate [periplasm] + H+ [periplasm] ⇌ 2-Dehydro-3-deoxy-D-gluconate [cytosol] + H+ [cytosol]

11. 2-Demethylmenaquinone 8 diffusion extracellular to periplasm (2DMMQ8tex)
   2-Demethylmenaquinone 8 [extracellular space] ⇌ 2-Demethylmenaquinone 8 [periplasm]

12. 2-Demethylmenaquinone 8 uptake via ABC transporter, periplasmatic (2DMMQ8abcpp)
   2-Demethylmenaquinone 8 [periplasm] + ATP [cytosol] + H2O [cytosol] → 2-Demethylmenaquinone 8 [cytosol] + ADP [cytosol] + H+ [cytosol] + phosphate [cytosol]

13. (3,4-dihydroxyphenyl)acetate diffusion extracellular to periplasm (34DHPHAtex)
   (3,4-dihydroxyphenyl)acetate [extracellular space] ⇌ (3,4-dihydroxyphenyl)acetate [periplasm]

14. (3,4-dihydroxyphenyl)acetate transport in via proton symport reversible, periplasmatic (34DHPHAt2rpp)
   (3,4-dihydroxyphenyl)acetate [periplasm] + H+ [periplasm] ⇌ (3,4-dihydroxyphenyl)acetate [cytosol] + H+ [cytosol]

15. L-dopa diffusion extracellular to periplasm (34DHPHEtex)
   L-dopa [extracellular space] ⇌ L-dopa [periplasm]

16. L-Dopa/Dopamine antiport, periplasmatic (DOPA34DHPHEtpp)
   L-dopa [periplasm] + Dopamine [cytosol] ⇌ L-dopa [cytosol] + Dopamine [periplasm]

17. Dopamine diffusion extracellular to periplasm (DOPAtex)
   Dopamine [extracellular space] ⇌ Dopamine [periplasm]

18. 3-Hydroxyphenylacetate diffusion extracellular to periplasm (3HPHACtex)
   3-Hydroxyphenylacetate [extracellular space] ⇌ 3-Hydroxyphenylacetate [periplasm]

19. 3-Hydroxyphenylacetate transport in via proton symport reversible, periplasmatic (33HPHACt2rpp)
   3-Hydroxyphenylacetate [periplasm] + H+ [periplasm] ⇌ 3-Hydroxyphenylacetate [cytosol] + H+ [cytosol]

20. 4-Aminobutanoate diffusion extracellular to periplasm (4ABUTtex)
   4-Aminobutanoate [extracellular space] ⇌ 4-Aminobutanoate [periplasm]

21. Transport of 4-Aminobutyrate  via Proton Symport, Reversible, periplasmatic (ABUTt2rpp)
   4-Aminobutanoate [periplasm] + H+ [periplasm] ⇌ 4-Aminobutanoate [cytosol] + H+ [cytosol]

22. 5-aminosalicylic acid (Mesalamine) diffusion extracellular to periplasm (5ASAtex)
   5-Aminosalicylic Acid (Mesalamine) [extracellular space] ⇌ 5-Aminosalicylic Acid (Mesalamine) [periplasm]

23. 5-aminosalicylic acid permease, periplasmatic (5ASAppp)
   5-Aminosalicylic Acid (Mesalamine) [periplasm] ⇌ 5-Aminosalicylic Acid (Mesalamine) [cytosol]

24. 5-Fluorouracil diffusion extracellular to periplasm (5FURAtex)
   5-Fluorouracil [extracellular space] ⇌ 5-Fluorouracil [periplasm]

25. 5-Fluorouracil transport via Faciliated Diffusion, periplasmatic (5FURAtpp)
   5-Fluorouracil [periplasm] ⇌ 5-Fluorouracil [cytosol]

26. 7-Aminoclonazepam diffusion extracellular to periplasm (7A_CZPtex)
   7-Aminoclonazepam [extracellular space] ⇌ 7-Aminoclonazepam [periplasm]

27. N-Acetyl-5-Aminosalicylic Acid permease, periplasmatic (AC5ASAppp)
   N-Acetyl-5-Aminosalicylic Acid [cytosol] ⇌ N-Acetyl-5-Aminosalicylic Acid [periplasm]

28. N-Acetyl-5-Aminosalicylic Acid diffusion extracellular to periplasm (AC5ASAtex)
   N-Acetyl-5-Aminosalicylic Acid [extracellular space] ⇌ N-Acetyl-5-Aminosalicylic Acid [periplasm]

29. acetaldehyde diffusion extracellular to periplasm (ACALDtex)
   Acetaldehyde [extracellular space] ⇌ Acetaldehyde [periplasm]

30. Acetaldehyde Reversible Transport, periplasmatic (ACALDtpp)
   Acetaldehyde [periplasm] ⇌ Acetaldehyde [cytosol]

31. N-acetyl-D-glucosamine diffusion extracellular to periplasm (ACGAMtex)
   N-acetyl-D-glucosamine [extracellular space] ⇌ N-acetyl-D-glucosamine [periplasm]

32. N-acetylglucosamine transport via proton symport irreversible, periplasmatic (ACGAMt2pp)
   N-acetyl-D-glucosamine [periplasm] + H+ [periplasm] → N-acetyl-D-glucosamine [cytosol] + H+ [cytosol]

33. N-Acetyl-D-glucosamine transport via PEP:Pyr PTS, periplasmatic (ACGAptspp)
   N-acetyl-D-glucosamine [periplasm] + Phosphoenolpyruvate [cytosol] → N-acetyl-D-glucosamine 6-phosphate(2-) [cytosol] + Pyruvate [cytosol]

34. Transport of Pyruvate Reversible via Proton Symport, periplasmatic (PYRt2rpp)
   H+ [periplasm] + Pyruvate [periplasm] ⇌ H+ [cytosol] + Pyruvate [cytosol]

35. N-Acetylisoniazid permease, periplasmatic (ACISNZDppp)
   N-Acetylisoniazid [cytosol] ⇌ N-Acetylisoniazid [periplasm]

36. N-Acetylisoniazid diffusion extracellular to periplasm (ACISNZDtex)
   N-Acetylisoniazid [extracellular space] ⇌ N-Acetylisoniazid [periplasm]

37. N-acetylneuraminate diffusion extracellular to periplasm (ACNAMtex)
   N-acetylneuraminate [extracellular space] ⇌ N-acetylneuraminate [periplasm]

38. N-acetylneuraminic acid uptake via ABC transporter, periplasmatic (ACNAMabcpp)
   N-acetylneuraminate [periplasm] + ATP [cytosol] + H2O [cytosol] → N-acetylneuraminate [cytosol] + ADP [cytosol] + H+ [cytosol] + phosphate [cytosol]

39. acetate diffusion extracellular to periplasm (ACtex)
   Acetate [extracellular space] ⇌ Acetate [periplasm]

40. acetate transporter, periplasmatic (ACtrpp)
   Acetate [periplasm] ⇌ Acetate [cytosol]

41. Adenine diffusion extracellular to periplasm (ADEtex)
   Adenine [extracellular space] ⇌ Adenine [periplasm]

42. Adenosylcobalamin diffusion extracellular to periplasm (ADOCBLtex)
   Adenosylcobalamin [extracellular space] ⇌ Adenosylcobalamin [periplasm]

43. Adenosylcobalamin transport via ABC system, periplasmatic (ADOCBLabcpp)
   Adenosylcobalamin [periplasm] + ATP [cytosol] + H2O [cytosol] → Adenosylcobalamin [cytosol] + ADP [cytosol] + H+ [cytosol] + phosphate [cytosol]

44. Release of B12 by SIMPle Diffusion, periplasmatic (CBLTDepp)
   Adenosylcobalamin [cytosol] → Adenosylcobalamin [periplasm]

45. 2-Oxoglutarate diffusion extracellular to periplasm (AKGtex)
   2-Oxoglutarate [extracellular space] ⇌ 2-Oxoglutarate [periplasm]

46. 2-oxoglutarate reversible transport via symport, periplasmatic (AKGt2rpp)
   2-Oxoglutarate [periplasm] + H+ [periplasm] ⇌ 2-Oxoglutarate [cytosol] + H+ [cytosol]

47. L-alanyl-L-aspartate diffusion extracellular to periplasm (ALAASPtex)
   L-alanyl-L-aspartate [extracellular space] ⇌ L-alanyl-L-aspartate [periplasm]

48. L-alanyl-L-aspartate transport via ABC system, periplasmatic (ALAASPabcpp)
   L-alanyl-L-aspartate [periplasm] + ATP [cytosol] + H2O [cytosol] → ADP [cytosol] + L-alanyl-L-aspartate [cytosol] + H+ [cytosol] + phosphate [cytosol]

49. L-alanyl-L-glutamine diffusion extracellular to periplasm (ALAGLNtex)
   L-alanyl-L-glutamine [extracellular space] ⇌ L-alanyl-L-glutamine [periplasm]

50. L-alanyl-L-glutamine transport via ABC system, periplasmatic (ALAGLNabcpp)
   L-alanyl-L-glutamine [periplasm] + ATP [cytosol] + H2O [cytosol] → ADP [cytosol] + L-alanyl-L-glutamine [cytosol] + H+ [cytosol] + phosphate [cytosol]

51. L-alanyl-L-glutamate diffusion extracellular to periplasm (ALAGLUtex)
   L-alanyl-L-glutamate [extracellular space] ⇌ L-alanyl-L-glutamate [periplasm]

52. L-alanyl-L-glutamate transport via ABC system, periplasmatic (ALAGLUabcpp)
   L-alanyl-L-glutamate [periplasm] + ATP [cytosol] + H2O [cytosol] → ADP [cytosol] + L-alanyl-L-glutamate [cytosol] + H+ [cytosol] + phosphate [cytosol]

53. L-alanylglycine diffusion extracellular to periplasm (ALAGLYtex)
   L-alanylglycine [extracellular space] ⇌ L-alanylglycine [periplasm]

54. L-alanylglycine transport via ABC system, periplasmatic (ALAGLYabcpp)
   L-alanylglycine [periplasm] + ATP [cytosol] + H2O [cytosol] → ADP [cytosol] + L-alanylglycine [cytosol] + H+ [cytosol] + phosphate [cytosol]

55. L-alanyl-L-histidine diffusion extracellular to periplasm (ALAHIStex)
   L-alanyl-L-histidine [extracellular space] ⇌ L-alanyl-L-histidine [periplasm]

56. L-alanyl-L-histidine transport via ABC system, periplasmatic (ALAHISabcpp)
   L-alanyl-L-histidine [periplasm] + ATP [cytosol] + H2O [cytosol] → ADP [cytosol] + L-alanyl-L-histidine [cytosol] + H+ [cytosol] + phosphate [cytosol]

57. L-alanyl-L-leucine diffusion extracellular to periplasm (ALALEUtex)
   L-alanyl-L-leucine [extracellular space] ⇌ L-alanyl-L-leucine [periplasm]

58. L-alanyl-L-leucine transport via ABC system, periplasmatic (ALALEUabcpp)
   L-alanyl-L-leucine [periplasm] + ATP [cytosol] + H2O [cytosol] → ADP [cytosol] + L-alanyl-L-leucine [cytosol] + H+ [cytosol] + phosphate [cytosol]

59. L-alanyl-L-threonine diffusion extracellular to periplasm (ALATHRtex)
   L-alanyl-L-threonine [extracellular space] ⇌ L-alanyl-L-threonine [periplasm]

60. L-alanyl-L-threonine transport via ABC system, periplasmatic (ALATHRabcpp)
   L-alanyl-L-threonine [periplasm] + ATP [cytosol] + H2O [cytosol] → ADP [cytosol] + L-alanyl-L-threonine [cytosol] + H+ [cytosol] + phosphate [cytosol]

61. D-alanine diffusion extracellular to periplasm (ALA_Dtex)
   D-alanine [extracellular space] ⇌ D-alanine [periplasm]

62. D-Alanine Transport via Proton Symport, periplasmatic (DALAt2rpp)
   D-alanine [periplasm] + H+ [periplasm] ⇌ D-alanine [cytosol] + H+ [cytosol]

63. L-alanine diffusion extracellular to periplasm (ALA_Ltex)
   L-alanine [extracellular space] ⇌ L-alanine [periplasm]

64. Transport of Alanine via Pat4, periplasmatic (ALAPAT4tepp)
   L-alanine [periplasm] ⇌ L-alanine [cytosol]

65. L-alanine transport in via proton symport, periplasmatic (ALAt2pp)
   L-alanine [periplasm] + H+ [periplasm] → L-alanine [cytosol] + H+ [cytosol]

66. Allantoin diffusion extracellular to periplasm (ALLTNtex)
   Allantoin [extracellular space] ⇌ Allantoin [periplasm]

67. Allatoin transport in via proton symport, periplasmatic (ALLTNt2rpp)
   Allantoin [periplasm] + H+ [periplasm] ⇌ Allantoin [cytosol] + H+ [cytosol]

68. 7-Amino Nitrozepam diffusion extracellular to periplasm (ANZPtex)
   7-Amino Nitrozepam [extracellular space] ⇌ 7-Amino Nitrozepam [periplasm]

69. L-arabinose diffusion extracellular to periplasm (ARAB_Ltex)
   L-arabinose [extracellular space] ⇌ L-arabinose [periplasm]

70. L-arabinose transport via ABC system, periplasmatic (ARBabcpp), EC 3.6.3.17
   L-arabinose [periplasm] + ATP [cytosol] + H2O [cytosol] → ADP [cytosol] + L-arabinose [cytosol] + H+ [cytosol] + phosphate [cytosol]

71. Arbutin diffusion extracellular to periplasm (ARBTtex)
   Arbutin [extracellular space] ⇌ Arbutin [periplasm]

72. arbutin transport via PEP:Pyr PTS, periplasmatic (ARBTptspp)
   Arbutin [periplasm] + Phosphoenolpyruvate [cytosol] → Arbutin 6-phosphate [cytosol] + Pyruvate [cytosol]

73. L-arginine diffusion extracellular to periplasm (ARG_Ltex)
   L-arginine [extracellular space] ⇌ L-arginine [periplasm]

74. Y+Lat2 Utilized Transport, periplasmatic (r1667pp)
   L-arginine [periplasm] + Ornithine [cytosol] ⇌ L-arginine [cytosol] + Ornithine [periplasm]

75. ornithine transport via ABC system, periplasmatic (ORNabcpp), EC 3.6.3.21
   ATP [cytosol] + H2O [cytosol] + Ornithine [periplasm] → ADP [cytosol] + H+ [cytosol] + Ornithine [cytosol] + phosphate [cytosol]

76. orntithine reversible transport in via proton symport, periplasmatic (ORNt2rpp)
   H+ [periplasm] + Ornithine [periplasm] ⇌ H+ [cytosol] + Ornithine [cytosol]

77. putrescine/ornithine antiporter, periplasmatic (PTRCORNt7pp)
   Ornithine [cytosol] + Putrescine [periplasm] ⇌ Ornithine [periplasm] + Putrescine [cytosol]

78. Ornithine diffusion extracellular to periplasm (ORNtex)
   Ornithine [extracellular space] ⇌ Ornithine [periplasm]

79. L-aspartate diffusion extracellular to periplasm (ASP_Ltex)
   L-aspartate [extracellular space] ⇌ L-aspartate [periplasm]

80. L-aspartate transport via ABC system, periplasmatic (ASPabcpp), EC 3.6.3.21
   L-aspartate [periplasm] + ATP [cytosol] + H2O [cytosol] → ADP [cytosol] + L-aspartate [cytosol] + H+ [cytosol] + phosphate [cytosol]

81. Aspartate transport via proton symport (2 H) irreversible, periplasmatic (ASPt2_2ipp)
   L-aspartate [periplasm] + 2 H+ [periplasm] → L-aspartate [cytosol] + 2 H+ [cytosol]

82. L-asparate transport via proton symport (3 H), periplasmatic (ASPt2_3pp)
   L-aspartate [periplasm] + 3 H+ [periplasm] → L-aspartate [cytosol] + 3 H+ [cytosol]

83. (R)-3-hydroxybutyrate diffusion extracellular to periplasm (BHBtex)
   (R)-3-hydroxybutyrate [extracellular space] ⇌ (R)-3-hydroxybutyrate [periplasm]

84. Transport of (R)-3-hydroxybutanoate [extraorganism-cytosol](passive), periplasmatic (BHBtppp)
   (R)-3-hydroxybutyrate [periplasm] ⇌ (R)-3-hydroxybutyrate [cytosol]

85. Benzamide transport via proton symport, periplasm (BZAMt2rpp)
   Benzamide [periplasm] + H+ [periplasm] ⇌ Benzamide [cytosol] + H+ [cytosol]

86. beta-glucuronidase reaction product export Benzoate, periplasmatic (BZtepp)
   benzoate [cytosol] → benzoate [periplasm]

87. benzoate diffusion extracellular to periplasm (BZtex)
   benzoate [extracellular space] ⇌ benzoate [periplasm]

88. calcium(2+) diffusion extracellular to periplasm (CA2tex), EC 3.6.3.8
   calcium(2+) [extracellular space] ⇌ calcium(2+) [periplasm]

89. Calcium transport via proton antiport, irreversible, periplasmatic (CAt4ipp)
   calcium(2+) [periplasm] + H+ [cytosol] → calcium(2+) [cytosol] + H+ [periplasm]

90. Cob(I)alamin diffusion extracellular to periplasm (CBL1tex)
   Cob(I)alamin [extracellular space] ⇌ Cob(I)alamin [periplasm]

91. Cob(1)alamin transport via ABC system, periplasmatic (CBL1abcpp), EC 3.6.3.33
   ATP [cytosol] + Cob(I)alamin [periplasm] + H2O [cytosol] → ADP [cytosol] + Cob(I)alamin [cytosol] + H+ [cytosol] + phosphate [cytosol]

92. Cobalamin secretion, periplasmatic (CBl1tepp)
   Cob(I)alamin [cytosol] → Cob(I)alamin [periplasm]

93. Cob(II)alamin diffusion extracellular to periplasm (CBL2tex)
   Cob(II)alamin [extracellular space] ⇌ Cob(II)alamin [periplasm]

94. Cob(II)alamin transport via ABC system, periplasmatic (CBL2abcpp)
   ATP [cytosol] + Cob(II)alamin [periplasm] + H2O [cytosol] → ADP [cytosol] + Cob(II)alamin [cytosol] + H+ [cytosol] + phosphate [cytosol]

95. cadmium transport out via ABC system, periplasmatic (CD2abc1pp)
   ATP [cytosol] + Cadmium [cytosol] + H2O [cytosol] → ADP [cytosol] + Cadmium [periplasm] + H+ [cytosol] + phosphate [cytosol]

96. Cadmium diffusion extracellular to periplasm (CD2tex)
   Cadmium [extracellular space] ⇌ Cadmium [periplasm]

97. L-cysteinylglycine diffusion extracellular to periplasm (CGLYtex)
   L-cysteinylglycine [extracellular space] ⇌ L-cysteinylglycine [periplasm]

98. L-cysteinylglycine transport via ABC system, periplasmatic (CGLYabcpp)
   ATP [cytosol] + L-cysteinylglycine [periplasm] + H2O [cytosol] → ADP [cytosol] + L-cysteinylglycine [cytosol] + H+ [cytosol] + phosphate [cytosol]

99. Chloramphenicol diffusion extracellular to periplasm (CHLPHNCLtex)
   Chloramphenicol [extracellular space] ⇌ Chloramphenicol [periplasm]

100. Citrate diffusion extracellular to periplasm (CITtex)
   Citrate [extracellular space] ⇌ Citrate [periplasm]

101. citrate transport in via proton symport, periplasmatic (CITt2pp)
   Citrate [periplasm] + H+ [periplasm] → Citrate [cytosol] + H+ [cytosol]

102. Citrate transport via succinate antiport, periplasmatic (CITt7pp)
   Citrate [periplasm] + Succinate [cytosol] ⇌ Citrate [cytosol] + Succinate [periplasm]

103. succinate transport via proton symport (2 H), periplasmatic (SUCCt2_2pp)
   2 H+ [periplasm] + Succinate [periplasm] → 2 H+ [cytosol] + Succinate [cytosol]

104. Succinate transport via diffusion, periplasmatic (SUCCtpp)
   Succinate [cytosol] ⇌ Succinate [periplasm]

105. Succintate transport via proton symport (3 H), periplasmatic (SUCCt2_3pp)
   3 H+ [periplasm] + Succinate [periplasm] → 3 H+ [cytosol] + Succinate [cytosol]

106. Succinate diffusion extracellular to periplasm (SUCCtex)
   Succinate [extracellular space] ⇌ Succinate [periplasm]

107. Chloride diffusion extracellular to periplasm (CLtex)
   Chloride [extracellular space] ⇌ Chloride [periplasm]

108. Major Facilitator(MFS) TCDB:2.A.1.14.6, periplasmatic (r2137pp)
   Chloride [periplasm] ⇌ Chloride [cytosol]

109. carbon dioxide diffusion extracellular to periplasm (CO2tex)
   CO2 [extracellular space] ⇌ CO2 [periplasm]

110. CO2 Transporter via Diffusion, periplasmatic (CO2tpp)
   CO2 [periplasm] ⇌ CO2 [cytosol]

111. Co2+ diffusion extracellular to periplasm (COBALT2tex)
   Co2+ [extracellular space] ⇌ Co2+ [periplasm]

112. cobalt transport in/out via permease (no H+), periplasmatic (COBALTt5pp)
   Co2+ [cytosol] ⇌ Co2+ [periplasm]

113. L-Carnitine diffusion extracellular to periplasm (CRNtex)
   L-Carnitine [extracellular space] ⇌ L-Carnitine [periplasm]

114. Carnitine/butyrobetaine antiporter, periplasmatic (CRNt7pp)
   L-Carnitine [periplasm] + gamma-butyrobetaine [cytosol] ⇌ L-Carnitine [cytosol] + gamma-butyrobetaine [periplasm]

115. gamma-butyrobetaine diffusion extracellular to periplasm (GBBTNtex)
   gamma-butyrobetaine [extracellular space] ⇌ gamma-butyrobetaine [periplasm]

116. cytosine diffusion extracellular to periplasm (CSNtex)
   cytosine [extracellular space] ⇌ cytosine [periplasm]

117. cytosine transport in via proton symport, periplasmatic (CSNt2pp)
   cytosine [periplasm] + H+ [periplasm] → cytosine [cytosol] + H+ [cytosol]

118. crotonobetaine diffusion extracellular to periplasm (CTBTtex)
   crotonobetaine [extracellular space] ⇌ crotonobetaine [periplasm]

119. Crotonobetaine transport, periplasmatic (CTBTtpp)
   crotonobetaine [cytosol] → crotonobetaine [periplasm]

120. Cu2+ diffusion extracellular to periplasm (CU2tex)
   Cu2+ [extracellular space] ⇌ Cu2+ [periplasm]

121. Copper transport via ABC system, periplasmatic (Cuabcpp)
   ATP [cytosol] + Cu2+ [periplasm] + H2O [cytosol] → ADP [cytosol] + Cu2+ [cytosol] + H+ [cytosol] + phosphate [cytosol]

122. Copper export via ATPase, periplasmatic (Cut1pp)
   ATP [cytosol] + Cu2+ [cytosol] + H2O [cytosol] → ADP [cytosol] + Cu2+ [periplasm] + H+ [cytosol] + phosphate [cytosol]

123. L-cysteine diffusion extracellular to periplasm (CYS_Ltex)
   L-cysteine [extracellular space] ⇌ L-cysteine [periplasm]

124. L-cysteine reversible transport via proton symport, periplasmatic (CYSt2rpp)
   L-cysteine [periplasm] + H+ [periplasm] ⇌ L-cysteine [cytosol] + H+ [cytosol]

125. Clonazepam diffusion extracellular to periplasm (CZPtex)
   Clonazepam [extracellular space] ⇌ Clonazepam [periplasm]

126. Gemcitabine diffusion extracellular to periplasm (DFDCYTDtex)
   Gemcitabine [extracellular space] ⇌ Gemcitabine [periplasm]

127. Cytidine Deaminase (Gemcitabine), periplasmatic (DFDCYTDDepp)
   Gemcitabine + H2O + H+ → 2,2-Difluorodeoxyuridine + Ammonium  (periplasm)

128. 2,2-Difluorodeoxyuridine diffusion extracellular to periplasm (DFDURItex)
   2,2-Difluorodeoxyuridine [extracellular space] ⇌ 2,2-Difluorodeoxyuridine [periplasm]

129. Dimethyl sulfoxide diffusion extracellular to periplasm (DMSOtex)
   Dimethyl sulfoxide [extracellular space] ⇌ Dimethyl sulfoxide [periplasm]

130. Dimethyl sulfide diffusion extracellular to periplasm (DMStex)
   Dimethyl sulfide [extracellular space] ⇌ Dimethyl sulfide [periplasm]

131. 2-deoxy-D-ribose diffusion extracellular to periplasm (DRIBtex)
   2-deoxy-D-ribose [extracellular space] ⇌ 2-deoxy-D-ribose [periplasm]

132. Deoxyribose transport via ABC system, periplasmatic (DRIBabcpp)
   ATP [cytosol] + 2-deoxy-D-ribose [periplasm] + H2O [cytosol] → ADP [cytosol] + 2-deoxy-D-ribose [cytosol] + H+ [cytosol] + phosphate [cytosol]

133. etha[c] diffusion extracellular to periplasm (ETHAtex)
   Ethanolamine [extracellular space] ⇌ Ethanolamine [periplasm]

134. Ethanolamine transport in via proton symport, periplasmatic (ETHAt2pp)
   Ethanolamine [periplasm] + H+ [periplasm] → Ethanolamine [cytosol] + H+ [cytosol]

135. ethanol diffusion extracellular to periplasm (ETOHtex)
   Ethanol [extracellular space] ⇌ Ethanol [periplasm]

136. ethanol reversible transport via proton symport, periplasmatic (ETOHt2rpp)
   Ethanol [periplasm] + H+ [periplasm] ⇌ Ethanol [cytosol] + H+ [cytosol]

137. 5-Fluorocytosine diffusion extracellular to periplasm (FCSNtex)
   5-Fluorocytosine [extracellular space] ⇌ 5-Fluorocytosine [periplasm]

138. 5-fluorocytosine transport via Faciliated Diffusion, periplasmatic (FCSNtpp)
   5-Fluorocytosine [periplasm] ⇌ 5-Fluorocytosine [cytosol]

139. Fe2+ diffusion extracellular to periplasm (FE2tex)
   Fe2+ [extracellular space] ⇌ Fe2+ [periplasm]

140. iron (II) transport via ABC system, periplasmatic (FE2abcpp)
   ATP [cytosol] + Fe2+ [periplasm] + H2O [cytosol] → ADP [cytosol] + Fe2+ [cytosol] + H+ [cytosol] + phosphate [cytosol]

141. Fe3+ diffusion extracellular to periplasm (FE3tex)
   Fe3+ [extracellular space] ⇌ Fe3+ [periplasm]

142. iron (III) transport via ABC system, periplasmatic (FE3abcpp), EC 3.6.3.30
   ATP [cytosol] + Fe3+ [periplasm] + H2O [cytosol] → ADP [cytosol] + Fe3+ [cytosol] + H+ [cytosol] + phosphate [cytosol]

143. Ferrichrome diffusion extracellular to periplasm (FECRMtex)
   Ferrichrome [extracellular space] ⇌ Ferrichrome [periplasm]

144. Ferrichrome transport via ABC module, periplasmatic (FECRMabcpp), EC 3.6.3.34
   ATP [cytosol] + Ferrichrome [periplasm] + H2O [cytosol] → ADP [cytosol] + Ferrichrome [cytosol] + H+ [cytosol] + phosphate [cytosol]

145. Formate diffusion extracellular to periplasm (FORtex)
   Formate [extracellular space] ⇌ Formate [periplasm]

146. formate transport in via proton symport, periplasmatic (FORt2rpp)
   Formate [periplasm] + H+ [periplasm] ⇌ Formate [cytosol] + H+ [cytosol]

147. D-Fructose diffusion extracellular to periplasm (FRUtex)
   D-Fructose [extracellular space] ⇌ D-Fructose [periplasm]

148. D-fructose transport via PEP:Pyr PTS, periplasmatic (FRUptspp)
   D-Fructose [periplasm] + Phosphoenolpyruvate [cytosol] → D-Fructose 1-phosphate [cytosol] + Pyruvate [cytosol]

149. L-Fucose 1-phosphate diffusion extracellular to periplasm (FUC1P_Ltex)
   L-Fucose 1-phosphate [extracellular space] ⇌ L-Fucose 1-phosphate [periplasm]

150. Fucose 1-phosphate transport via phosphate antiport, periplasmatic (F1PPtpp)
   L-Fucose 1-phosphate [periplasm] + 2 phosphate [cytosol] ⇌ L-Fucose 1-phosphate [cytosol] + 2 phosphate [periplasm]

151. L-fucose diffusion extracellular to periplasm (FUC_Ltex)
   L-fucose [extracellular space] ⇌ L-fucose [periplasm]

152. L-fucose transport via proton symport (2 per proton), periplasmatic (FUCt2_1pp)
   2 L-fucose [periplasm] + H+ [periplasm] ⇌ 2 L-fucose [cytosol] + H+ [cytosol]

153. Fumarate diffusion extracellular to periplasm (FUMtex)
   Fumarate [extracellular space] ⇌ Fumarate [periplasm]

154. Fumarate transport via proton symport (2 H), periplasmatic (FUMt2_2pp)
   Fumarate [periplasm] + 2 H+ [periplasm] → Fumarate [cytosol] + 2 H+ [cytosol]

155. fumarate reversible transport via symport, periplasmatic (FUMt2rpp)
   Fumarate [periplasm] + H+ [periplasm] ⇌ Fumarate [cytosol] + H+ [cytosol]

156. D-Glucose 6-phosphate diffusion extracellular to periplasm (G6Ptex)
   D-Glucose 6-phosphate [extracellular space] ⇌ D-Glucose 6-phosphate [periplasm]

157. Glucose-6-phosphate transport via phosphate antiport, periplasmatic (G6Pt6_2pp)
   D-Glucose 6-phosphate [periplasm] + 2 phosphate [cytosol] → D-Glucose 6-phosphate [cytosol] + 2 phosphate [periplasm]

158. D-Galactonate diffusion extracellular to periplasm (GALCTN_Dtex)
   D-Galactonate [extracellular space] ⇌ D-Galactonate [periplasm]

159. D-galactonate transport via proton symport, reversible, periplasmatic (GALCTNt2rpp)
   D-Galactonate [periplasm] + H+ [periplasm] ⇌ D-Galactonate [cytosol] + H+ [cytosol]

160. D-Galactarate diffusion extracellular to periplasm (GALCT_Dtex)
   D-Galactarate [extracellular space] ⇌ D-Galactarate [periplasm]

161. galactarate transport in via proton symport, periplasmatic (GALACtpp)
   D-Galactarate [periplasm] + H+ [periplasm] ⇌ D-Galactarate [cytosol] + H+ [cytosol]

162. galactitol diffusion extracellular to periplasm (GALTtex)
   galactitol [extracellular space] ⇌ galactitol [periplasm]

163. Galactitol transport via PEP:Pyr PTS, periplasmatic (GALTptspp)
   galactitol [periplasm] + Phosphoenolpyruvate [cytosol] → Galactitol 1-phosphate [cytosol] + Pyruvate [cytosol]

164. galacturonate transport in via proton symport, periplasmatic (GALURt2rpp)
   D-Galacturonate [cytosol] + H+ [cytosol] ⇌ D-Galacturonate [periplasm] + H+ [periplasm]

165. D-Galacturonate diffusion extracellular to periplasm (GALURtex)
   D-Galacturonate [extracellular space] ⇌ D-Galacturonate [periplasm]

166. D-Galactose diffusion extracellular to periplasm (GALtex)
   D-Galactose [extracellular space] ⇌ D-Galactose [periplasm]

167. D-galactose transport via ABC system, periplasmatic (GALabcpp), EC 3.6.3.17
   ATP [cytosol] + D-Galactose [periplasm] + H2O [cytosol] → ADP [cytosol] + D-Galactose [cytosol] + H+ [cytosol] + phosphate [cytosol]

168. D-Galactose Transport via Proton Symport, periplasmatic (GALt2_2pp)
   D-Galactose [periplasm] + 2 H+ [periplasm] ⇌ D-Galactose [cytosol] + 2 H+ [cytosol]

169. D-Glucosamine diffusion extracellular to periplasm (GAMtex)
   D-Glucosamine [extracellular space] ⇌ D-Glucosamine [periplasm]

170. D-glucosamine transport via PEP:Pyr PTS, periplasmatic (GAMptspp)
   D-Glucosamine [periplasm] + Phosphoenolpyruvate [cytosol] → D-Glucosamine 6-phosphate [cytosol] + Pyruvate [cytosol]

171. glucosamine transport (proton symport), periplasmatic (GAMt2rpp)
   D-Glucosamine [periplasm] + H+ [periplasm] ⇌ D-Glucosamine [cytosol] + H+ [cytosol]

172. gamma-butyrobetaine transport, periplasmatic (GBBTNtpp)
   gamma-butyrobetaine [cytosol] → gamma-butyrobetaine [periplasm]

173. glycolaldehyde diffusion extracellular to periplasm (GCALDtex)
   glycolaldehyde [extracellular space] ⇌ glycolaldehyde [periplasm]

174. Glycoaldehydye reversible transport, periplasmatic (GCALDtpp)
   glycolaldehyde [periplasm] ⇌ glycolaldehyde [cytosol]

175. D-gluconate diffusion extracellular to periplasm (GLCNtex)
   D-gluconate [extracellular space] ⇌ D-gluconate [periplasm]

176. D-gluconate transport via proton symport, reversible, periplasmatic (GLCNt2rpp)
   D-gluconate [periplasm] + H+ [periplasm] ⇌ D-gluconate [cytosol] + H+ [cytosol]

177. D-glucarate(2-) diffusion extracellular to periplasm (GLCRtex)
   D-glucarate(2-) [extracellular space] ⇌ D-glucarate(2-) [periplasm]

178. glucarate transport in via proton symport, periplasmatic (GLCRt2pp)
   D-glucarate(2-) [periplasm] + H+ [periplasm] ⇌ D-glucarate(2-) [cytosol] + H+ [cytosol]

179. D-glucuronate diffusion extracellular to periplasm (GLCURtex)
   D-glucuronate [extracellular space] ⇌ D-glucuronate [periplasm]

180. glucuronate transport in via proton symport, periplasmatic (GLCURt2rpp)
   D-glucuronate [periplasm] + H+ [periplasm] ⇌ D-glucuronate [cytosol] + H+ [cytosol]

181. D-glucose diffusion extracellular to periplasm (GLC_Dtex)
   D-glucose [extracellular space] ⇌ D-glucose [periplasm]

182. D-glucose transport via ABC system, periplasmatic (GLCabcpp), EC 3.6.3.17
   ATP [cytosol] + D-glucose [periplasm] + H2O [cytosol] → ADP [cytosol] + D-glucose [cytosol] + H+ [cytosol] + phosphate [cytosol]

183. D-glucose transport via PEP:Pyr PTS, periplasmatic (GLCptspp)
   D-glucose [periplasm] + Phosphoenolpyruvate [cytosol] → D-Glucose 6-phosphate [cytosol] + Pyruvate [cytosol]

184. D-glucose transport in via proton symport, periplasmatic (GLCt2pp)
   D-glucose [periplasm] + H+ [periplasm] → D-glucose [cytosol] + H+ [cytosol]

185. L-glutamine diffusion extracellular to periplasm (GLN_Ltex)
   L-glutamine [extracellular space] ⇌ L-glutamine [periplasm]

186. L-glutamine transport via ABC system, periplasmatic (GLNabcpp), EC 3.6.3.21
   ATP [cytosol] + L-glutamine [periplasm] + H2O [cytosol] → ADP [cytosol] + L-glutamine [cytosol] + H+ [cytosol] + phosphate [cytosol]

187. L-glutamate diffusion extracellular to periplasm (GLU_Ltex)
   L-glutamate [extracellular space] ⇌ L-glutamate [periplasm]

188. L-glutamate transport via ABC system, periplasmatic (GLUabcpp), EC 3.6.3.21
   ATP [cytosol] + L-glutamate [periplasm] + H2O [cytosol] → ADP [cytosol] + L-glutamate [cytosol] + H+ [cytosol] + phosphate [cytosol]

189. L-glutamate transport via proton symport, reversible, periplasmatic (GLUt2rpp)
   L-glutamate [periplasm] + H+ [periplasm] ⇌ L-glutamate [cytosol] + H+ [cytosol]

190. Major Facilitator (Mfs) Tcdb:2.A.18.6.3, periplasmatic (r1144pp)
   L-glutamate [periplasm] + Sodium [periplasm] → L-glutamate [cytosol] + Sodium [cytosol]

191. Glycyl-L-asparagine diffusion extracellular to periplasm (GLYASNtex)
   Glycyl-L-asparagine [extracellular space] ⇌ Glycyl-L-asparagine [periplasm]

192. Glycyl-L-asparagine transport via ABC system, periplasmatic (GLYASNabcpp)
   ATP [cytosol] + Glycyl-L-asparagine [periplasm] + H2O [cytosol] → ADP [cytosol] + Glycyl-L-asparagine [cytosol] + H+ [cytosol] + phosphate [cytosol]

193. Glycyl-L-aspartate diffusion extracellular to periplasm (GLYASPtex)
   Glycyl-L-aspartate [extracellular space] ⇌ Glycyl-L-aspartate [periplasm]

194. Glycyl-L-aspartate transport via ABC system, periplasmatic (GLYASPabcpp)
   ATP [cytosol] + Glycyl-L-aspartate [periplasm] + H2O [cytosol] → ADP [cytosol] + Glycyl-L-aspartate [cytosol] + H+ [cytosol] + phosphate [cytosol]

195. glycine betaine diffusion extracellular to periplasm (GLYBtex)
   glycine betaine [extracellular space] ⇌ glycine betaine [periplasm]

196. Glycine betaine transport via ABC system, periplasmatic (GLYBabcpp)
   ATP [cytosol] + glycine betaine [periplasm] + H2O [cytosol] → ADP [cytosol] + glycine betaine [cytosol] + H+ [cytosol] + phosphate [cytosol]

197. Glycerol 3-phosphate diffusion extracellular to periplasm (GLYC3Ptex)
   Glycerol 3-phosphate [extracellular space] ⇌ Glycerol 3-phosphate [periplasm]

198. sn-Glycerol 3-phosphate transport via ABC system, periplasmatic (GLYC3Pabcpp), EC 3.6.3.20
   ATP [cytosol] + Glycerol 3-phosphate [periplasm] + H2O [cytosol] → ADP [cytosol] + Glycerol 3-phosphate [cytosol] + H+ [cytosol] + phosphate [cytosol]

199. glycerol-3-phosphate transport in via proton symport irreversible, periplasmatic (GLYC3Ptipp)
   Glycerol 3-phosphate [periplasm] + H+ [periplasm] → Glycerol 3-phosphate [cytosol] + H+ [cytosol]